Cecum.out.p_ctg.gfa.seq.fa.len.linear.fa.bin.684 (ParkinsonLab/ChickenGIT_modeling): 4-nitrotoluene degradation I
Organism: an organism or community that the file does not name
5 reactions and 1 gene.

1. Benzaldehyde:NAD+ oxidoreductase (rxn01032_c0), EC 1.2.1.29
   H2O + NAD + Benzaldehyde <=> 2 H+ + NADH + Benzoate  (cytosol)

2. Gentisate aldehyde:NAD+ oxidoreductase (rxn01918_c0), EC 1.2.1.29
   H2O + NAD + Gentisate aldehyde <=> 2 H+ + NADH + Gentisate  (cytosol)

3. 4-Hydroxyphenylacetaldehyde:NAD+ oxidoreductase (rxn01943_c0), EC 1.2.1.5
   H2O + NAD + 4-Hydroxyphenylacetaldehyde <=> 2 H+ + NADH + 4-Hydroxyphenylacetate  (cytosol)

4. 3,4-Dihydroxyphenylacetaldehyde:NAD+ oxidoreductase (rxn02364_c0), EC 1.2.1.5
   H2O + NAD + Protocatechuatealdehyde <=> 2 H+ + NADH + Homoprotocatechuate  (cytosol)
   Genes: sequence_2_65642_64101

5. p-cumic aldehyde:NAD+ oxidoreductase (rxn03550_c0), EC 1.2.1.29
   H2O + NAD + Cuminaldehyde <=> 2 H+ + NADH + p-Cumate  (cytosol)